Sulfur metabolism in Campylobacter jejuni subsp jejuni 140 16
Subsystem of AGORA2 Campylobacter jejuni subsp jejuni 140 16, a genome-scale metabolic model of Campylobacter jejuni subsp jejuni 140 16, version 2.01. It holds 6 reactions and 8 genes.

1. S-Alkyl-L-cysteine S-oxide alkyl-sulfenate-lyase
   S-Alkyl-L-cysteine S-oxide <-> 2-aminoacrylic acid + Alkyl sulfenate  (cytosol)
   Genes: CJE4_RS02205 or WP_002896852.1

2. thiol-containing-reductant:hydroperoxide oxidoreductase
   2 Aryl thiol + Hydroperoxide <-> H2O + alcohol + Oxidized thiol-containing reductant (R-S-S-R)  (cytosol)
   Genes: WP_002857542.1

3. 2-mercaptoethanesulfonate,acetoacetate:NADP+ oxidoreductase
   Acetoacetate + Coenzyme M + NADP+ <-> CO2 + NADPH + 2-(2-Oxopropylthio)ethanesulfonate  (cytosol)
   Genes: WP_002851648.1

4. 3-Phosphoadenylylsulfate:triglucosyl-1-O-alkyl-2-O-acylglycerol 6-sulfotransferase
   alpha-D-Glucosyl-1,6-alpha-D-glucosyl-1,6-alpha-D-glucosyl-1,3-1-O- alkyl-2-O-acylglycerol + Phosphoadenosine phosphosulfate <-> 6-Sulfo-alpha-D-glucosyl-1,6-alpha-D-glucosyl-1,6-alpha-D-glucosyl- 1,3-1-O-alkyl-2-O-acylglycerol + H+ + adenosine 3,5-bismonophosphate(4-)  (cytosol)
   Genes: WP_002920588.1

5. Thioredoxin reductase (EC 1.8.1.9)
   H+ + NADPH + Oxidized thioredoxin <-> NADP+ + Reduced thioredoxin  (cytosol)
   Genes: CJE4_RS07160 or CJE4_RS01750

6. Thiosulfate thiol sulfurtransferase
   2 Reduced glutathione + thiosulfate(2-) <-> Oxidized glutathione + Hydrogen sulfide + Sulfite  (cytosol)
   Genes: CJE4_RS06750